Phenylalanine, tyrosine and tryptophan biosynthesis in an organism or community that the file does not name
Subsystem of iMF217_v2 (mfondi/CDKL5_recombinant_production), a genome-scale metabolic model of an organism or community that the file does not name. It holds 18 reactions and 16 genes.
The model file names no subsystems; reactions are grouped by the subsystem or pathway that their identifiers have in BiGG, VMH, KEGG or MetaCyc, so a group may be only a fragment of its pathway.

1. Phosphoenolpyruvate:D-erythrose-4-phosphate (rxn01332), EC 2.5.1.54, 4.1.2.15
   H2O + Phosphoenolpyruvate + D-Erythrose4-phosphate → Phosphate + H+ + DAHP  (cytosol)
   Genes: PSHA_RS17530
   Note: KEGG_RID:R01826
PROTEIN_CLASS:4.1.2.15

2. 2-Dehydro-3-deoxy-D-arabino-heptonate 7-phosphate phosphate-lyase (rxn02212), EC 4.2.3.4
   DAHP → Phosphate + H+ + 5-Dehydroquinate  (cytosol)
   Genes: PSHA_RS13355
   Note: KEGG_RID:R03083
PROTEIN_CLASS:4.2.3.4

3. 3-Dehydroquinate hydro-lyase (rxn02213), EC 4.2.1.10
   5-Dehydroquinate ⇌ H2O + 3-Dehydroshikimate  (cytosol)
   Genes: PSHA_RS01310
   Note: KEGG_RID:R03084

4. Shikimate:NADP+ 5-oxidoreductase (rxn01740), EC 1.1.1.25, 1.1.1.282
   NADP + Shikimate ⇌ NADPH + H+ + 3-Dehydroshikimate  (cytosol)
   Genes: PSHA_RS00155
   Note: KEGG_RID:R02413
PROTEIN_CLASS:1.1.1.282

5. ATP:shikimate 3-phosphotransferase (rxn01739), EC 2.7.1.71
   ATP + Shikimate → ADP + 3-phosphoshikimate  (cytosol)
   Genes: PSHA_RS13360
   Note: KEGG_RID:R02412

6. Phosphoenolpyruvate:3-phosphoshikimate (rxn02476), EC 2.5.1.19
   Phosphoenolpyruvate + 3-phosphoshikimate ⇌ Phosphate + H+ + 5-O--1-Carboxyvinyl-3-phosphoshikimate  (cytosol)
   Genes: PSHA_RS07005
   Note: KEGG_RID:R03460

7. 5-O-(1-Carboxyvinyl)-3-phosphoshikimate phosphate-lyase (rxn01255), EC 4.2.3.5
   5-O--1-Carboxyvinyl-3-phosphoshikimate → Phosphate + H+ + Chorismate  (cytosol)
   Genes: PSHA_RS04795
   Note: KEGG_RID:R01714

8. Chorismate pyruvate-lyase (amino-accepting) (rxn00727), EC 4.1.3.27
   L-Glutamine + Chorismate → Pyruvate + L-Glutamate + H+ + Anthranilate  (cytosol)
   Genes: PSHA_RS06375 and PSHA_RS06370
   Note: KEGG_RID:R00986

9. N-(5-Phospho-D-ribosyl)anthranilate:pyrophosphate (rxn00791), EC 2.4.2.18
   PPi + N-5-phosphoribosyl-anthranilate ⇌ Anthranilate + PRPP  (cytosol)
   Genes: PSHA_RS06365
   Note: KEGG_RID:R01073

10. Chorismate pyruvate-lyase (amino-accepting) (rxn00726), EC 4.1.3.27
   NH3 + Chorismate → H2O + Pyruvate + H+ + Anthranilate  (cytosol)
   Genes: PSHA_RS06375 and PSHA_RS06370
   Note: KEGG_RID:R00985
PROTEIN_CLASS:4.1.3.27

11. Chorismate pyruvatemutase (rxn01256), EC 5.4.99.5
   Chorismate ⇌ Prephenate  (cytosol)
   Genes: AUTOCOMPLETION
   Note: KEGG_RID:R01715

12. Prephenate:NADP+ oxidoreductase(decarboxylating) (rxn01269), EC 1.3.1.13
   NADP + Prephenate → NADPH + CO2 + p-hydroxyphenylpyruvate  (cytosol)
   Genes: PSHA_RS04625
   Note: KEGG_RID:R01730
PROTEIN_CLASS:1.3.1.13

13. Prephenate hydro-lyase (decarboxylating) (rxn01000), EC 4.2.1.51, 4.2.1.91
   H+ + Prephenate → H2O + CO2 + Phenylpyruvate  (cytosol)
   Genes: PSHA_RS04630
   Note: KEGG_RID:R01373
PROTEIN_CLASS:4.2.1.91

14. Prephenate:NAD+ oxidoreductase(decarboxylating) (rxn01268), EC 1.3.1.12
   NAD + Prephenate → NADH + CO2 + p-hydroxyphenylpyruvate  (cytosol)
   Genes: PSHA_RS04625
   Note: KEGG_RID:R01728
PROTEIN_CLASS:1.3.1.43

15. N-(5-Phospho-beta-D-ribosyl)anthranilate ketol-isomerase (rxn02508), EC 5.3.1.24
   N-5-phosphoribosyl-anthranilate ⇌ 1-(2-carboxyphenylamino)-1-deoxyribulose 5-phosphate  (cytosol)
   Genes: PSHA_RS06360
   Note: KEGG_RID:R03509

16. 1-(2-Carboxyphenylamino)-1-deoxy-D-ribulose-5-phosphate (rxn02507), EC 4.1.1.48
   H+ + 1-(2-carboxyphenylamino)-1-deoxyribulose 5-phosphate → H2O + CO2 + Indoleglycerol phosphate  (cytosol)
   Genes: PSHA_RS06360
   Note: KEGG_RID:R03508

17. (1S,2R)-1-C-(indol-3-yl)glycerol 3-phosphate (rxn01682), EC 4.1.2.8, 4.2.1.20
   Indoleglycerol phosphate ⇌ Glyceraldehyde3-phosphate + indol  (cytosol)
   Genes: PSHA_RS06355 and PSHA_RS06350
   Note: KEGG_RID:R02340
PROTEIN_CLASS:4.2.1.20

18. L-Serine hydro-lyase (adding indoleglycerol-phosphate) (rxn00474), EC 4.2.1.122, 4.2.1.20
   L-Serine + indol ⇌ H2O + L-Tryptophan  (cytosol)
   Genes: PSHA_RS06355 and PSHA_RS06350
   Note: KEGG_RID:R00674